Biotin metabolism in Neisseria lactamica
Subsystem of 486.36 (emmamglass/Bacterial_Pathogens_GENRE_Database), a genome-scale metabolic model of Neisseria lactamica. It holds 6 reactions and 6 genes.
The model file names no subsystems; reactions are grouped by the subsystem or pathway that their identifiers have in BiGG, VMH, KEGG or MetaCyc, so a group may be only a fragment of its pathway.
The model names genes by KEGG entries, such as nla:NLA_2470. These are probably homologs, not this organism's own genes.

reaction | equation | compartment | EC | gene rule | PMID
Biotin:CoA ligase (AMP-forming) | BIOT + ATP -> Biotinyl-5-AMP + PPi | cytosol | 6.2.1.11, 6.3.4.10, 6.3.4.11 | nla:NLA_2470 | -
Biotinyl-5'-AMP:apo-[carboxylase] ligase (AMP-forming) | Apo-[carboxylase] + Biotinyl-5-AMP <-> Holo-[carboxylase] + AMP + 2 H+ | cytosol | 6.3.4.10, 6.3.4.11, 6.3.4.15 | nla:NLA_2470 | -
S-Adenosyl-L-Methionine:Malonyl-Coa O-Methyltransferase | S-Adenosyl-L-methionine + Malonyl-CoA <-> Malonyl-CoA methyl ester + S-Adenosyl-homocysteine | cytosol | 2.1.1.197 | nla:NLA_19930 | -
Pimelyl-[Acyl-Carrier Protein] Methyl Ester Hydrolase | O-[S-(6-methoxycarbonylhexanoyl)pantetheine-4'-phosphoryl]-L-serine(1-) residue + H2O <-> 7-Hydroxy-7-oxoheptanoyl-[acyl-carrier protein] + Methanol | cytosol | 3.1.1.85 | nla:NLA_19940 | -
7,8-diaminonanoate transaminase | 8-Amino-7-oxononanoate + S-Adenosyl-L-methionine <-> S-Adenosyl-4-methylthio-2-oxobutanoate + 7-8-Diaminononanoate | cytosol | 2.6.1.62 | nmp:NMBB_0828 | -
7,8-Diaminononanoate:carbon-dioxide cyclo-ligase | 7-8-Diaminononanoate + ATP + CO2 -> Dethiobiotin + ADP + Phosphate + 3 H+ | cytosol | 6.3.3.3 | sgl:SG1466 or nmp:NMBB_0829 | -